# Cornified envelope formation - Amycolatopsis sp. CA-230715
KEGG pathway amyz04382
Organism: Amycolatopsis sp. CA-230715 (Prokaryotes > Bacteria > Actinomycetota > Amycolatopsis)
Derived from the reference map by orthology, which does not show that the pathway is active here.
Only part of this genome's gene assignments is listed here.
Class: Organismal Systems > Development and regeneration

## Genes
  hutH_1 (HUW46_02409): histidine ammonia-lyase [K01745; EC 4.3.1.3]
  hutH_3 (HUW46_08337): histidine ammonia-lyase [K01745; EC 4.3.1.3]
